Cardiolipin Biosynthesis CL(8:0/18:0/21:0/22:0) (SMP0696589)

Organism: Rattus norvegicus
Category: Metabolite Pathway / Metabolic
Propagated by homology from SMP0239478

Description:
Cardiolipin (CL) is an important component of the inner mitochondrial membrane where it constitutes about 20% of the total lipid composition. It is essential for the optimal function of numerous enzymes that are involved in mitochondrial energy metabolism (Wikipedia). Cardiolipin biosynthesis occurs mainly in the mitochondria, but there also exists an alternative synthesis route for CDP-diacylglycerol that takes place in the endoplasmic reticulum. This second route may supplement this pathway. All membrane-localized enzymes are coloured dark green in the image. First, dihydroxyacetone phosphate (or glycerone phosphate) from glycolysis is used by the cytosolic enzyme glycerol-3-phosphate dehydrogenase [NAD(+)] to synthesize sn-glycerol 3-phosphate. Second, the mitochondrial outer membrane enzyme glycerol-3-phosphate acyltransferase esterifies an acyl-group to the sn-1 position of sn-glycerol 3-phosphate to form 1-acyl-sn-glycerol 3-phosphate (lysophosphatidic acid or LPA). Third, the enzyme 1-acyl-sn-glycerol-3-phosphate acyltransferase converts LPA into phosphatidic acid (PA or 1,2-diacyl-sn-glycerol 3-phosphate) by esterifying an acyl-group to the sn-2 position of the glycerol backbone. PA is then transferred to the inner mitochondrial membrane to continue cardiolipin synthesis. Fourth, magnesium-dependent phosphatidate cytidylyltransferase catalyzes the conversion of PA into CDP-diacylglycerol. Fifth, CDP-diacylglycerol--glycerol-3-phosphate 3-phosphatidyltransferase synthesizes phosphatidylglycerophosphate (PGP). Sixth, phosphatidylglycerophosphatase and protein-tyrosine phosphatase dephosphorylates PGP to form phosphatidylglycerol (PG). Last, cardiolipin synthase catalyzes the synthesis of cardiolipin by transferring a phosphatidyl group from a second CDP-diacylglycerol to PG. It requires a divalent metal cation cofactor.

References:
PMID 15057822, PMID 22673903, PMID 15489334, PMID 15632090